Cardiolipin Biosynthesis CL(20:5(5Z,8Z,11Z,14Z,17Z)/18:2(9Z,12Z)/16:0/16:1(9Z)) (SMP0325073)

Organism: Mus musculus
Category: Metabolite Pathway / Metabolic

Description:
Cardiolipin (CL) is an important component of the inner mitochondrial membrane where it constitutes about 20% of the total lipid composition. It is essential for the optimal function of numerous enzymes that are involved in mitochondrial energy metabolism (Wikipedia). Cardiolipin biosynthesis occurs mainly in the mitochondria, but there also exists an alternative synthesis route for CDP-diacylglycerol that takes place in the endoplasmic reticulum. This second route may supplement this pathway. All membrane-localized enzymes are coloured dark green in the image. First, dihydroxyacetone phosphate (or glycerone phosphate) from glycolysis is used by the cytosolic enzyme glycerol-3-phosphate dehydrogenase [NAD(+)] to synthesize sn-glycerol 3-phosphate. Second, the mitochondrial outer membrane enzyme glycerol-3-phosphate acyltransferase esterifies an acyl-group to the sn-1 position of sn-glycerol 3-phosphate to form 1-acyl-sn-glycerol 3-phosphate (lysophosphatidic acid or LPA). Third, the enzyme 1-acyl-sn-glycerol-3-phosphate acyltransferase converts LPA into phosphatidic acid (PA or 1,2-diacyl-sn-glycerol 3-phosphate) by esterifying an acyl-group to the sn-2 position of the glycerol backbone. PA is then transferred to the inner mitochondrial membrane to continue cardiolipin synthesis. Fourth, magnesium-dependent phosphatidate cytidylyltransferase catalyzes the conversion of PA into CDP-diacylglycerol. Fifth, CDP-diacylglycerol--glycerol-3-phosphate 3-phosphatidyltransferase synthesizes phosphatidylglycerophosphate (PGP). Sixth, phosphatidylglycerophosphatase and protein-tyrosine phosphatase dephosphorylates PGP to form phosphatidylglycerol (PG). Last, cardiolipin synthase catalyzes the synthesis of cardiolipin by transferring a phosphatidyl group from a second CDP-diacylglycerol to PG. It requires a divalent metal cation cofactor.

References:
PMID 3027100, PMID 3755721, PMID 3015943, PMID 1721057, PMID 16682971, PMID 16141072